Organism: Homo sapiens

## Associated metabolites
PA(18:1(11Z)/20:4(5Z,8Z,11Z,14Z)-OH(17)); PA(18:1(11Z)/20:4(5Z,8Z,11Z,14Z)-OH(18R)); PA(18:1(11Z)/20:4(5Z,8Z,11Z,14Z)-OH(19S)); PA(18:1(11Z)/20:4(5Z,8Z,11Z,14Z)-OH(20)); PA(18:1(11Z)/20:4(6E,8Z,11Z,13E)-2OH(5S,15S)); PA(18:1(11Z)/20:4(6E,8Z,11Z,14Z)+=O(5)); PA(18:1(11Z)/20:4(6E,8Z,11Z,14Z)-OH(5S)); PA(18:1(11Z)/20:4(6Z,8E,10E,14Z)-2OH(5S,12R)); PA(18:1(11Z)/20:4(7E,9E,11Z,13E)-3OH(5S,6R,15S)); PA(18:1(11Z)/20:4(8Z,11Z,14Z,17Z)); PA(18:1(11Z)/20:4(8Z,11Z,14Z,17Z)-2OH(5S,6R)); PA(18:1(11Z)/20:5(5Z,8Z,10E,14Z,17Z)-OH(12)); PA(18:1(11Z)/20:5(5Z,8Z,11Z,14Z,16E)-OH(18)); PA(18:1(11Z)/20:5(5Z,8Z,11Z,14Z,16E)-OH(18R)); PA(18:1(11Z)/20:5(5Z,8Z,11Z,14Z,17Z)); PA(18:1(11Z)/20:5(6E,8Z,11Z,14Z,17Z)-OH(5)); PA(18:1(11Z)/20:5(7Z,9Z,11E,13E,17Z)-3OH(5,6,15)); PA(18:1(11Z)/22:0); PA(18:1(11Z)/22:1(13Z)); PA(18:1(11Z)/22:2(13Z,16Z)); PA(18:1(11Z)/22:4(7Z,10Z,13Z,16Z)); PA(18:1(11Z)/22:5(4Z,7Z,10Z,13Z,16Z)); PA(18:1(11Z)/22:5(4Z,7Z,10Z,13Z,19Z)-O(16,17)); PA(18:1(11Z)/22:5(7Z,10Z,13Z,16Z,19Z)); PA(18:1(11Z)/22:6(4Z,7Z,10Z,12E,16Z,19Z)-OH(14)); PA(18:1(11Z)/22:6(4Z,7Z,10Z,13E,15E,19Z)-OH(17)); PA(18:1(11Z)/22:6(4Z,7Z,10Z,13Z,16Z,19Z)); PA(18:1(11Z)/22:6(4Z,7Z,11E,13Z,15E,19Z)-2OH(10S,17)); PA(18:1(11Z)/22:6(4Z,8Z,10Z,13Z,16Z,19Z)-OH(7)); PA(18:1(11Z)/22:6(5Z,7Z,10Z,13Z,16Z,19Z)-OH(4)); PA(18:1(11Z)/22:6(5Z,8E,10Z,13Z,15E,19Z)-2OH(7S, 17S)); PA(18:1(11Z)/24:0); PA(18:1(11Z)/24:1(15Z)); PA(18:1(11Z)/5-iso PGF2VI); PA(18:1(11Z)/6 keto-PGF1alpha); PA(18:1(11Z)/LTE4); PA(18:1(11Z)/PGD1); PA(18:1(11Z)/PGD2); PA(18:1(11Z)/PGE1); PA(18:1(11Z)/PGE2); PA(18:1(11Z)/PGF1alpha); PA(18:1(11Z)/PGF2alpha); PA(18:1(11Z)/PGJ2); PA(18:1(11Z)/TXB2); PA(18:1(12Z)-2OH(9,10)/10:0); PA(18:1(12Z)-2OH(9,10)/12:0); PA(18:1(12Z)-2OH(9,10)/13:0); PA(18:1(12Z)-2OH(9,10)/14:0); PA(18:1(12Z)-2OH(9,10)/14:1(9Z)); PA(18:1(12Z)-2OH(9,10)/15:0); PA(18:1(12Z)-2OH(9,10)/16:0); PA(18:1(12Z)-2OH(9,10)/16:1(9Z)); PA(18:1(12Z)-2OH(9,10)/17:0); PA(18:1(12Z)-2OH(9,10)/18:0); PA(18:1(12Z)-2OH(9,10)/18:1(11Z)); PA(18:1(12Z)-2OH(9,10)/18:1(9Z)); PA(18:1(12Z)-2OH(9,10)/18:2(9Z,11Z)); PA(18:1(12Z)-2OH(9,10)/18:2(9Z,12Z)); PA(18:1(12Z)-2OH(9,10)/18:3(6Z,9Z,12Z)); PA(18:1(12Z)-2OH(9,10)/18:3(9Z,12Z,15Z)); PA(18:1(12Z)-2OH(9,10)/18:4(6Z,9Z,12Z,15Z)); PA(18:1(12Z)-2OH(9,10)/19:0); PA(18:1(12Z)-2OH(9,10)/19:2(10Z,13Z)); PA(18:1(12Z)-2OH(9,10)/20:0); PA(18:1(12Z)-2OH(9,10)/20:1(11Z)); PA(18:1(12Z)-2OH(9,10)/20:2(11Z,14Z)); PA(18:1(12Z)-2OH(9,10)/20:3(5Z,8Z,11Z)); PA(18:1(12Z)-2OH(9,10)/20:3(8Z,11Z,14Z)); PA(18:1(12Z)-2OH(9,10)/20:4(5Z,8Z,11Z,14Z)); PA(18:1(12Z)-2OH(9,10)/20:4(8Z,11Z,14Z,17Z)); PA(18:1(12Z)-2OH(9,10)/20:5(5Z,8Z,11Z,14Z,17Z)); PA(18:1(12Z)-2OH(9,10)/21:0); PA(18:1(12Z)-2OH(9,10)/22:0); PA(18:1(12Z)-2OH(9,10)/22:1(13Z)); PA(18:1(12Z)-2OH(9,10)/22:2(13Z,16Z)); PA(18:1(12Z)-2OH(9,10)/22:4(7Z,10Z,13Z,16Z)); PA(18:1(12Z)-2OH(9,10)/22:5(4Z,7Z,10Z,13Z,16Z)); PA(18:1(12Z)-2OH(9,10)/22:5(7Z,10Z,13Z,16Z,19Z)); PA(18:1(12Z)-2OH(9,10)/22:6(4Z,7Z,10Z,13Z,16Z,19Z)); PA(18:1(12Z)-2OH(9,10)/24:0); PA(18:1(12Z)-2OH(9,10)/24:1(15Z)); PA(18:1(12Z)-2OH(9,10)/2:0); PA(18:1(12Z)-2OH(9,10)/8:0); PA(18:1(12Z)-2OH(9,10)/a-13:0); PA(18:1(12Z)-2OH(9,10)/a-15:0); PA(18:1(12Z)-2OH(9,10)/a-17:0); PA(18:1(12Z)-2OH(9,10)/a-21:0); PA(18:1(12Z)-2OH(9,10)/a-25:0); PA(18:1(12Z)-2OH(9,10)/i-12:0); PA(18:1(12Z)-2OH(9,10)/i-13:0); PA(18:1(12Z)-2OH(9,10)/i-14:0); PA(18:1(12Z)-2OH(9,10)/i-15:0); PA(18:1(12Z)-2OH(9,10)/i-16:0); PA(18:1(12Z)-2OH(9,10)/i-17:0); PA(18:1(12Z)-2OH(9,10)/i-18:0); PA(18:1(12Z)-2OH(9,10)/i-19:0); PA(18:1(12Z)-2OH(9,10)/i-20:0); PA(18:1(12Z)-2OH(9,10)/i-21:0); PA(18:1(12Z)-2OH(9,10)/i-22:0); PA(18:1(12Z)-2OH(9,10)/i-24:0); PA(18:1(12Z)-2OH(9,10)/P-16:0); PA(18:1(12Z)-O(9S,10R)/10:0); PA(18:1(12Z)-O(9S,10R)/12:0); PA(18:1(12Z)-O(9S,10R)/13:0); PA(18:1(12Z)-O(9S,10R)/14:0); PA(18:1(12Z)-O(9S,10R)/14:1(9Z)); PA(18:1(12Z)-O(9S,10R)/15:0); PA(18:1(12Z)-O(9S,10R)/16:0); PA(18:1(12Z)-O(9S,10R)/16:1(9Z)); PA(18:1(12Z)-O(9S,10R)/17:0); PA(18:1(12Z)-O(9S,10R)/18:0); PA(18:1(12Z)-O(9S,10R)/18:1(11Z)); PA(18:1(12Z)-O(9S,10R)/18:1(9Z)); PA(18:1(12Z)-O(9S,10R)/18:2(9Z,11Z)); PA(18:1(12Z)-O(9S,10R)/18:2(9Z,12Z)); PA(18:1(12Z)-O(9S,10R)/18:3(6Z,9Z,12Z)); PA(18:1(12Z)-O(9S,10R)/18:3(9Z,12Z,15Z)); PA(18:1(12Z)-O(9S,10R)/18:4(6Z,9Z,12Z,15Z)); PA(18:1(12Z)-O(9S,10R)/19:0); PA(18:1(12Z)-O(9S,10R)/19:2(10Z,13Z)); PA(18:1(12Z)-O(9S,10R)/20:0); PA(18:1(12Z)-O(9S,10R)/20:1(11Z)); PA(18:1(12Z)-O(9S,10R)/20:2(11Z,14Z)); PA(18:1(12Z)-O(9S,10R)/20:3(5Z,8Z,11Z)); PA(18:1(12Z)-O(9S,10R)/20:3(8Z,11Z,14Z)); PA(18:1(12Z)-O(9S,10R)/20:4(5Z,8Z,11Z,14Z)); PA(18:1(12Z)-O(9S,10R)/20:4(8Z,11Z,14Z,17Z)); PA(18:1(12Z)-O(9S,10R)/20:5(5Z,8Z,11Z,14Z,17Z)); PA(18:1(12Z)-O(9S,10R)/21:0); PA(18:1(12Z)-O(9S,10R)/22:0); PA(18:1(12Z)-O(9S,10R)/22:1(13Z)); PA(18:1(12Z)-O(9S,10R)/22:2(13Z,16Z)); PA(18:1(12Z)-O(9S,10R)/22:4(7Z,10Z,13Z,16Z)); PA(18:1(12Z)-O(9S,10R)/22:5(4Z,7Z,10Z,13Z,16Z)); PA(18:1(12Z)-O(9S,10R)/22:5(7Z,10Z,13Z,16Z,19Z)); PA(18:1(12Z)-O(9S,10R)/22:6(4Z,7Z,10Z,13Z,16Z,19Z)); PA(18:1(12Z)-O(9S,10R)/24:0); PA(18:1(12Z)-O(9S,10R)/24:1(15Z)); PA(18:1(12Z)-O(9S,10R)/2:0); PA(18:1(12Z)-O(9S,10R)/8:0); PA(18:1(12Z)-O(9S,10R)/a-13:0); PA(18:1(12Z)-O(9S,10R)/a-15:0); PA(18:1(12Z)-O(9S,10R)/a-17:0); PA(18:1(12Z)-O(9S,10R)/a-21:0); PA(18:1(12Z)-O(9S,10R)/a-25:0); PA(18:1(12Z)-O(9S,10R)/i-12:0); PA(18:1(12Z)-O(9S,10R)/i-13:0); PA(18:1(12Z)-O(9S,10R)/i-14:0); PA(18:1(12Z)-O(9S,10R)/i-15:0); PA(18:1(12Z)-O(9S,10R)/i-16:0); PA(18:1(12Z)-O(9S,10R)/i-17:0); PA(18:1(12Z)-O(9S,10R)/i-18:0); PA(18:1(12Z)-O(9S,10R)/i-19:0); PA(18:1(12Z)-O(9S,10R)/i-20:0); PA(18:1(12Z)-O(9S,10R)/i-21:0); PA(18:1(12Z)-O(9S,10R)/i-22:0); PA(18:1(12Z)-O(9S,10R)/i-24:0); PA(18:1(12Z)-O(9S,10R)/P-16:0); PA(18:1(9Z)-O(12,13)/10:0); PA(18:1(9Z)-O(12,13)/12:0); PA(18:1(9Z)-O(12,13)/13:0); PA(18:1(9Z)-O(12,13)/14:0); PA(18:1(9Z)-O(12,13)/14:1(9Z)); PA(18:1(9Z)-O(12,13)/15:0); PA(18:1(9Z)-O(12,13)/16:0); PA(18:1(9Z)-O(12,13)/16:1(9Z)); PA(18:1(9Z)-O(12,13)/17:0); PA(18:1(9Z)-O(12,13)/18:0); PA(18:1(9Z)-O(12,13)/18:1(11Z)); PA(18:1(9Z)-O(12,13)/18:1(9Z)); PA(18:1(9Z)-O(12,13)/18:2(9Z,11Z)); PA(18:1(9Z)-O(12,13)/18:2(9Z,12Z)); PA(18:1(9Z)-O(12,13)/18:3(6Z,9Z,12Z)); PA(18:1(9Z)-O(12,13)/18:3(9Z,12Z,15Z)); PA(18:1(9Z)-O(12,13)/18:4(6Z,9Z,12Z,15Z)); PA(18:1(9Z)-O(12,13)/19:0); PA(18:1(9Z)-O(12,13)/19:2(10Z,13Z)); PA(18:1(9Z)-O(12,13)/20:0); PA(18:1(9Z)-O(12,13)/20:1(11Z)); PA(18:1(9Z)-O(12,13)/20:2(11Z,14Z)); PA(18:1(9Z)-O(12,13)/20:3(5Z,8Z,11Z)); PA(18:1(9Z)-O(12,13)/20:3(8Z,11Z,14Z)); PA(18:1(9Z)-O(12,13)/20:4(5Z,8Z,11Z,14Z)); PA(18:1(9Z)-O(12,13)/20:4(8Z,11Z,14Z,17Z)); PA(18:1(9Z)-O(12,13)/20:5(5Z,8Z,11Z,14Z,17Z)); PA(18:1(9Z)-O(12,13)/21:0); PA(18:1(9Z)-O(12,13)/22:0); PA(18:1(9Z)-O(12,13)/22:1(13Z)); PA(18:1(9Z)-O(12,13)/22:2(13Z,16Z)); PA(18:1(9Z)-O(12,13)/22:4(7Z,10Z,13Z,16Z)); PA(18:1(9Z)-O(12,13)/22:5(4Z,7Z,10Z,13Z,16Z)); PA(18:1(9Z)-O(12,13)/22:5(7Z,10Z,13Z,16Z,19Z)); PA(18:1(9Z)-O(12,13)/22:6(4Z,7Z,10Z,13Z,16Z,19Z)); PA(18:1(9Z)-O(12,13)/24:0); PA(18:1(9Z)-O(12,13)/24:1(15Z)); PA(18:1(9Z)-O(12,13)/2:0); PA(18:1(9Z)-O(12,13)/8:0); PA(18:1(9Z)-O(12,13)/a-13:0); PA(18:1(9Z)-O(12,13)/a-15:0); PA(18:1(9Z)-O(12,13)/a-17:0); PA(18:1(9Z)-O(12,13)/a-21:0); PA(18:1(9Z)-O(12,13)/a-25:0); PA(18:1(9Z)-O(12,13)/i-12:0); PA(18:1(9Z)-O(12,13)/i-13:0); PA(18:1(9Z)-O(12,13)/i-14:0); PA(18:1(9Z)-O(12,13)/i-15:0); PA(18:1(9Z)-O(12,13)/i-16:0); PA(18:1(9Z)-O(12,13)/i-17:0); PA(18:1(9Z)-O(12,13)/i-18:0); PA(18:1(9Z)-O(12,13)/i-19:0); PA(18:1(9Z)-O(12,13)/i-20:0); PA(18:1(9Z)-O(12,13)/i-21:0); PA(18:1(9Z)-O(12,13)/i-22:0); PA(18:1(9Z)-O(12,13)/i-24:0); PA(18:1(9Z)-O(12,13)/P-16:0); PA(18:1(9Z)/14:0); PA(18:1(9Z)/14:1(9Z)); PA(18:1(9Z)/15:0); PA(18:1(9Z)/16:0); PA(18:1(9Z)/16:1(9Z)); PA(18:1(9Z)/18:0); PA(18:1(9Z)/18:1(12Z)-2OH(9,10)); PA(18:1(9Z)/18:1(12Z)-O(9S,10R)); PA(18:1(9Z)/18:1(9Z)-O(12,13)); PA(18:1(9Z)/18:2(10E,12Z)+=O(9)); PA(18:1(9Z)/18:2(9Z,11E)+=O(13)); PA(18:1(9Z)/18:2(9Z,12Z)); PA(18:1(9Z)/18:3(10,12,15)-OH(9)); PA(18:1(9Z)/18:3(6Z,9Z,12Z)); PA(18:1(9Z)/18:3(9,11,15)-OH(13)); PA(18:1(9Z)/18:3(9Z,12Z,15Z)); PA(18:1(9Z)/18:4(6Z,9Z,12Z,15Z)); PA(18:1(9Z)/20:0); PA(18:1(9Z)/20:1(11Z)); PA(18:1(9Z)/20:2(11Z,14Z)); PA(18:1(9Z)/20:3(5Z,11Z,14Z)-O(8,9)); PA(18:1(9Z)/20:3(5Z,8Z,11Z)); PA(18:1(9Z)/20:3(5Z,8Z,11Z)-O(14R,15S)); PA(18:1(9Z)/20:3(5Z,8Z,14Z)-O(11S,12R)); PA(18:1(9Z)/20:3(6,8,11)-OH(5)); PA(18:1(9Z)/20:3(8Z,11Z,14Z)); PA(18:1(9Z)/20:3(8Z,11Z,14Z)-2OH(5,6)); PA(18:1(9Z)/20:3(8Z,11Z,14Z)-O(5,6)); PA(18:1(9Z)/20:4(5E,8Z,12Z,14Z)-OH(11R)); PA(18:1(9Z)/20:4(5Z,7E,11Z,14Z)-OH(9)); PA(18:1(9Z)/20:4(5Z,8Z,10E,14Z)-OH(12S)); PA(18:1(9Z)/20:4(5Z,8Z,11Z,13E)+=O(15)); PA(18:1(9Z)/20:4(5Z,8Z,11Z,13E)-OH(15S)); PA(18:1(9Z)/20:4(5Z,8Z,11Z,14Z)); PA(18:1(9Z)/20:4(5Z,8Z,11Z,14Z)-OH(16R)); PA(18:1(9Z)/20:4(5Z,8Z,11Z,14Z)-OH(17)); PA(18:1(9Z)/20:4(5Z,8Z,11Z,14Z)-OH(18R)); PA(18:1(9Z)/20:4(5Z,8Z,11Z,14Z)-OH(19S)); PA(18:1(9Z)/20:4(5Z,8Z,11Z,14Z)-OH(20)); PA(18:1(9Z)/20:4(6E,8Z,11Z,13E)-2OH(5S,15S)); PA(18:1(9Z)/20:4(6E,8Z,11Z,14Z)+=O(5)); PA(18:1(9Z)/20:4(6E,8Z,11Z,14Z)-OH(5S)); PA(18:1(9Z)/20:4(6Z,8E,10E,14Z)-2OH(5S,12R)); PA(18:1(9Z)/20:4(7E,9E,11Z,13E)-3OH(5S,6R,15S)); PA(18:1(9Z)/20:4(8Z,11Z,14Z,17Z)); PA(18:1(9Z)/20:4(8Z,11Z,14Z,17Z)-2OH(5S,6R)); PA(18:1(9Z)/20:5(5Z,8Z,10E,14Z,17Z)-OH(12)); PA(18:1(9Z)/20:5(5Z,8Z,11Z,14Z,16E)-OH(18)); PA(18:1(9Z)/20:5(5Z,8Z,11Z,14Z,16E)-OH(18R)); PA(18:1(9Z)/20:5(5Z,8Z,11Z,14Z,17Z)); PA(18:1(9Z)/20:5(6E,8Z,11Z,14Z,17Z)-OH(5)); PA(18:1(9Z)/20:5(7Z,9Z,11E,13E,17Z)-3OH(5,6,15)); PA(18:1(9Z)/22:0); PA(18:1(9Z)/22:1(13Z)); PA(18:1(9Z)/22:2(13Z,16Z)); PA(18:1(9Z)/22:4(7Z,10Z,13Z,16Z)); PA(18:1(9Z)/22:5(4Z,7Z,10Z,13Z,16Z)); PA(18:1(9Z)/22:5(4Z,7Z,10Z,13Z,19Z)-O(16,17)); PA(18:1(9Z)/22:5(7Z,10Z,13Z,16Z,19Z)); PA(18:1(9Z)/22:6(4Z,7Z,10Z,12E,16Z,19Z)-OH(14)); PA(18:1(9Z)/22:6(4Z,7Z,10Z,13E,15E,19Z)-OH(17)); PA(18:1(9Z)/22:6(4Z,7Z,10Z,13Z,16Z,19Z)); PA(18:1(9Z)/22:6(4Z,7Z,11E,13Z,15E,19Z)-2OH(10S,17)); PA(18:1(9Z)/22:6(4Z,8Z,10Z,13Z,16Z,19Z)-OH(7)); PA(18:1(9Z)/22:6(5Z,7Z,10Z,13Z,16Z,19Z)-OH(4)); PA(18:1(9Z)/22:6(5Z,8E,10Z,13Z,15E,19Z)-2OH(7S, 17S)); PA(18:1(9Z)/24:0); PA(18:1(9Z)/24:1(15Z)); PA(18:1(9Z)/5-iso PGF2VI); PA(18:1(9Z)/6 keto-PGF1alpha); PA(18:1(9Z)/LTE4); PA(18:1(9Z)/PGD1); PA(18:1(9Z)/PGD2); PA(18:1(9Z)/PGE1); PA(18:1(9Z)/PGE2); PA(18:1(9Z)/PGF1alpha); PA(18:1(9Z)/PGF2alpha); PA(18:1(9Z)/PGJ2); PA(18:1(9Z)/TXB2); PA(18:2(10E,12Z)+=O(9)/10:0); PA(18:2(10E,12Z)+=O(9)/12:0); PA(18:2(10E,12Z)+=O(9)/13:0); PA(18:2(10E,12Z)+=O(9)/14:0); PA(18:2(10E,12Z)+=O(9)/14:1(9Z)); PA(18:2(10E,12Z)+=O(9)/15:0); PA(18:2(10E,12Z)+=O(9)/16:0); PA(18:2(10E,12Z)+=O(9)/16:1(9Z)); PA(18:2(10E,12Z)+=O(9)/17:0); PA(18:2(10E,12Z)+=O(9)/18:0); PA(18:2(10E,12Z)+=O(9)/18:1(11Z)); PA(18:2(10E,12Z)+=O(9)/18:1(9Z)); PA(18:2(10E,12Z)+=O(9)/18:2(9Z,11Z)); PA(18:2(10E,12Z)+=O(9)/18:2(9Z,12Z)); PA(18:2(10E,12Z)+=O(9)/18:3(6Z,9Z,12Z)); PA(18:2(10E,12Z)+=O(9)/18:3(9Z,12Z,15Z)); PA(18:2(10E,12Z)+=O(9)/18:4(6Z,9Z,12Z,15Z)); PA(18:2(10E,12Z)+=O(9)/19:0); PA(18:2(10E,12Z)+=O(9)/19:2(10Z,13Z)); PA(18:2(10E,12Z)+=O(9)/20:0); PA(18:2(10E,12Z)+=O(9)/20:1(11Z)); PA(18:2(10E,12Z)+=O(9)/20:2(11Z,14Z)); PA(18:2(10E,12Z)+=O(9)/20:3(5Z,8Z,11Z)); PA(18:2(10E,12Z)+=O(9)/20:3(8Z,11Z,14Z)); PA(18:2(10E,12Z)+=O(9)/20:4(5Z,8Z,11Z,14Z)); PA(18:2(10E,12Z)+=O(9)/20:4(8Z,11Z,14Z,17Z)); PA(18:2(10E,12Z)+=O(9)/20:5(5Z,8Z,11Z,14Z,17Z)); PA(18:2(10E,12Z)+=O(9)/21:0); PA(18:2(10E,12Z)+=O(9)/22:0); PA(18:2(10E,12Z)+=O(9)/22:1(13Z)); PA(18:2(10E,12Z)+=O(9)/22:2(13Z,16Z)); PA(18:2(10E,12Z)+=O(9)/22:4(7Z,10Z,13Z,16Z)); PA(18:2(10E,12Z)+=O(9)/22:5(4Z,7Z,10Z,13Z,16Z)); PA(18:2(10E,12Z)+=O(9)/22:5(7Z,10Z,13Z,16Z,19Z)); PA(18:2(10E,12Z)+=O(9)/22:6(4Z,7Z,10Z,13Z,16Z,19Z)); PA(18:2(10E,12Z)+=O(9)/24:0); PA(18:2(10E,12Z)+=O(9)/24:1(15Z)); PA(18:2(10E,12Z)+=O(9)/2:0); PA(18:2(10E,12Z)+=O(9)/8:0); PA(18:2(10E,12Z)+=O(9)/a-13:0); PA(18:2(10E,12Z)+=O(9)/a-15:0); PA(18:2(10E,12Z)+=O(9)/a-17:0); PA(18:2(10E,12Z)+=O(9)/a-21:0); PA(18:2(10E,12Z)+=O(9)/a-25:0); PA(18:2(10E,12Z)+=O(9)/i-12:0); PA(18:2(10E,12Z)+=O(9)/i-13:0); PA(18:2(10E,12Z)+=O(9)/i-14:0); PA(18:2(10E,12Z)+=O(9)/i-15:0); PA(18:2(10E,12Z)+=O(9)/i-16:0); PA(18:2(10E,12Z)+=O(9)/i-17:0); PA(18:2(10E,12Z)+=O(9)/i-18:0); PA(18:2(10E,12Z)+=O(9)/i-19:0); PA(18:2(10E,12Z)+=O(9)/i-20:0); PA(18:2(10E,12Z)+=O(9)/i-21:0); PA(18:2(10E,12Z)+=O(9)/i-22:0); PA(18:2(10E,12Z)+=O(9)/i-24:0); PA(18:2(10E,12Z)+=O(9)/P-16:0); PA(18:2(9Z,11E)+=O(13)/10:0); PA(18:2(9Z,11E)+=O(13)/12:0); PA(18:2(9Z,11E)+=O(13)/13:0); PA(18:2(9Z,11E)+=O(13)/14:0); PA(18:2(9Z,11E)+=O(13)/14:1(9Z)); PA(18:2(9Z,11E)+=O(13)/15:0); PA(18:2(9Z,11E)+=O(13)/16:0); PA(18:2(9Z,11E)+=O(13)/16:1(9Z)); PA(18:2(9Z,11E)+=O(13)/17:0); PA(18:2(9Z,11E)+=O(13)/18:0); PA(18:2(9Z,11E)+=O(13)/18:1(11Z)); PA(18:2(9Z,11E)+=O(13)/18:1(9Z)); PA(18:2(9Z,11E)+=O(13)/18:2(9Z,11Z)); PA(18:2(9Z,11E)+=O(13)/18:2(9Z,12Z)); PA(18:2(9Z,11E)+=O(13)/18:3(6Z,9Z,12Z)); PA(18:2(9Z,11E)+=O(13)/18:3(9Z,12Z,15Z)); PA(18:2(9Z,11E)+=O(13)/18:4(6Z,9Z,12Z,15Z)); PA(18:2(9Z,11E)+=O(13)/19:0); PA(18:2(9Z,11E)+=O(13)/19:2(10Z,13Z)); PA(18:2(9Z,11E)+=O(13)/20:0); PA(18:2(9Z,11E)+=O(13)/20:1(11Z)); PA(18:2(9Z,11E)+=O(13)/20:2(11Z,14Z)); PA(18:2(9Z,11E)+=O(13)/20:3(5Z,8Z,11Z)); PA(18:2(9Z,11E)+=O(13)/20:3(8Z,11Z,14Z)); PA(18:2(9Z,11E)+=O(13)/20:4(5Z,8Z,11Z,14Z)); PA(18:2(9Z,11E)+=O(13)/20:4(8Z,11Z,14Z,17Z)); PA(18:2(9Z,11E)+=O(13)/20:5(5Z,8Z,11Z,14Z,17Z)); PA(18:2(9Z,11E)+=O(13)/21:0); PA(18:2(9Z,11E)+=O(13)/22:0); PA(18:2(9Z,11E)+=O(13)/22:1(13Z)); PA(18:2(9Z,11E)+=O(13)/22:2(13Z,16Z)); PA(18:2(9Z,11E)+=O(13)/22:4(7Z,10Z,13Z,16Z)); PA(18:2(9Z,11E)+=O(13)/22:5(4Z,7Z,10Z,13Z,16Z)); PA(18:2(9Z,11E)+=O(13)/22:5(7Z,10Z,13Z,16Z,19Z)); PA(18:2(9Z,11E)+=O(13)/22:6(4Z,7Z,10Z,13Z,16Z,19Z)); PA(18:2(9Z,11E)+=O(13)/24:0); PA(18:2(9Z,11E)+=O(13)/24:1(15Z)); PA(18:2(9Z,11E)+=O(13)/2:0); PA(18:2(9Z,11E)+=O(13)/8:0); PA(18:2(9Z,11E)+=O(13)/a-13:0); PA(18:2(9Z,11E)+=O(13)/a-15:0); PA(18:2(9Z,11E)+=O(13)/a-17:0); PA(18:2(9Z,11E)+=O(13)/a-21:0); PA(18:2(9Z,11E)+=O(13)/a-25:0); PA(18:2(9Z,11E)+=O(13)/i-12:0); PA(18:2(9Z,11E)+=O(13)/i-13:0); PA(18:2(9Z,11E)+=O(13)/i-14:0); PA(18:2(9Z,11E)+=O(13)/i-15:0); PA(18:2(9Z,11E)+=O(13)/i-16:0); PA(18:2(9Z,11E)+=O(13)/i-17:0); PA(18:2(9Z,11E)+=O(13)/i-18:0); PA(18:2(9Z,11E)+=O(13)/i-19:0); PA(18:2(9Z,11E)+=O(13)/i-20:0); PA(18:2(9Z,11E)+=O(13)/i-21:0); PA(18:2(9Z,11E)+=O(13)/i-22:0); PA(18:2(9Z,11E)+=O(13)/i-24:0); PA(18:2(9Z,11E)+=O(13)/P-16:0); PA(18:2(9Z,11Z)/18:1(12Z)-2OH(9,10)); PA(18:2(9Z,11Z)/18:1(12Z)-O(9S,10R)); PA(18:2(9Z,11Z)/18:1(9Z)-O(12,13)); PA(18:2(9Z,11Z)/18:2(10E,12Z)+=O(9)); PA(18:2(9Z,11Z)/18:2(9Z,11E)+=O(13)); PA(18:2(9Z,11Z)/18:3(10,12,15)-OH(9)); PA(18:2(9Z,11Z)/18:3(9,11,15)-OH(13)); PA(18:2(9Z,11Z)/20:3(5Z,11Z,14Z)-O(8,9)); PA(18:2(9Z,11Z)/20:3(5Z,8Z,11Z)-O(14R,15S)); PA(18:2(9Z,11Z)/20:3(5Z,8Z,14Z)-O(11S,12R)); PA(18:2(9Z,11Z)/20:3(6,8,11)-OH(5)); PA(18:2(9Z,11Z)/20:3(8Z,11Z,14Z)-2OH(5,6)); PA(18:2(9Z,11Z)/20:3(8Z,11Z,14Z)-O(5,6)); PA(18:2(9Z,11Z)/20:4(5E,8Z,12Z,14Z)-OH(11R)); PA(18:2(9Z,11Z)/20:4(5Z,7E,11Z,14Z)-OH(9)); PA(18:2(9Z,11Z)/20:4(5Z,8Z,10E,14Z)-OH(12S)); PA(18:2(9Z,11Z)/20:4(5Z,8Z,11Z,13E)+=O(15)); PA(18:2(9Z,11Z)/20:4(5Z,8Z,11Z,13E)-OH(15S)); PA(18:2(9Z,11Z)/20:4(5Z,8Z,11Z,14Z)-OH(16R)); PA(18:2(9Z,11Z)/20:4(5Z,8Z,11Z,14Z)-OH(17)); PA(18:2(9Z,11Z)/20:4(5Z,8Z,11Z,14Z)-OH(18R)); PA(18:2(9Z,11Z)/20:4(5Z,8Z,11Z,14Z)-OH(19S)); PA(18:2(9Z,11Z)/20:4(5Z,8Z,11Z,14Z)-OH(20)); PA(18:2(9Z,11Z)/20:4(6E,8Z,11Z,13E)-2OH(5S,15S)); PA(18:2(9Z,11Z)/20:4(6E,8Z,11Z,14Z)+=O(5)); PA(18:2(9Z,11Z)/20:4(6E,8Z,11Z,14Z)-OH(5S)); PA(18:2(9Z,11Z)/20:4(6Z,8E,10E,14Z)-2OH(5S,12R)); PA(18:2(9Z,11Z)/20:4(7E,9E,11Z,13E)-3OH(5S,6R,15S)); PA(18:2(9Z,11Z)/20:4(8Z,11Z,14Z,17Z)-2OH(5S,6R)); PA(18:2(9Z,11Z)/20:5(5Z,8Z,10E,14Z,17Z)-OH(12)); PA(18:2(9Z,11Z)/20:5(5Z,8Z,11Z,14Z,16E)-OH(18)); PA(18:2(9Z,11Z)/20:5(5Z,8Z,11Z,14Z,16E)-OH(18R)); PA(18:2(9Z,11Z)/20:5(6E,8Z,11Z,14Z,17Z)-OH(5)); PA(18:2(9Z,11Z)/20:5(7Z,9Z,11E,13E,17Z)-3OH(5,6,15)); PA(18:2(9Z,11Z)/22:5(4Z,7Z,10Z,13Z,19Z)-O(16,17)); PA(18:2(9Z,11Z)/22:6(4Z,7Z,10Z,12E,16Z,19Z)-OH(14)); PA(18:2(9Z,11Z)/22:6(4Z,7Z,10Z,13E,15E,19Z)-OH(17)); PA(18:2(9Z,11Z)/22:6(4Z,7Z,11E,13Z,15E,19Z)-2OH(10S,17)); PA(18:2(9Z,11Z)/22:6(4Z,8Z,10Z,13Z,16Z,19Z)-OH(7)); PA(18:2(9Z,11Z)/22:6(5Z,7Z,10Z,13Z,16Z,19Z)-OH(4)); PA(18:2(9Z,11Z)/22:6(5Z,8E,10Z,13Z,15E,19Z)-2OH(7S, 17S)); PA(18:2(9Z,11Z)/5-iso PGF2VI); PA(18:2(9Z,11Z)/6 keto-PGF1alpha); PA(18:2(9Z,11Z)/LTE4); PA(18:2(9Z,11Z)/PGD1); PA(18:2(9Z,11Z)/PGD2); PA(18:2(9Z,11Z)/PGE1); PA(18:2(9Z,11Z)/PGE2); PA(18:2(9Z,11Z)/PGF1alpha); PA(18:2(9Z,11Z)/PGF2alpha); PA(18:2(9Z,11Z)/PGJ2); PA(18:2(9Z,11Z)/TXB2); PA(18:2(9Z,12Z)/14:0); PA(18:2(9Z,12Z)/14:1(9Z)); PA(18:2(9Z,12Z)/15:0); PA(18:2(9Z,12Z)/16:0); PA(18:2(9Z,12Z)/16:1(9Z)); PA(18:2(9Z,12Z)/18:0); PA(18:2(9Z,12Z)/18:1(11Z)); PA(18:2(9Z,12Z)/18:1(12Z)-2OH(9,10)); PA(18:2(9Z,12Z)/18:1(12Z)-O(9S,10R)); PA(18:2(9Z,12Z)/18:1(9Z)); PA(18:2(9Z,12Z)/18:1(9Z)-O(12,13)); PA(18:2(9Z,12Z)/18:2(10E,12Z)+=O(9)); PA(18:2(9Z,12Z)/18:2(9Z,11E)+=O(13)); PA(18:2(9Z,12Z)/18:2(9Z,12Z)); PA(18:2(9Z,12Z)/18:3(10,12,15)-OH(9)); PA(18:2(9Z,12Z)/18:3(6Z,9Z,12Z)); PA(18:2(9Z,12Z)/18:3(9,11,15)-OH(13)); PA(18:2(9Z,12Z)/18:3(9Z,12Z,15Z)); PA(18:2(9Z,12Z)/18:4(6Z,9Z,12Z,15Z)); PA(18:2(9Z,12Z)/20:0); PA(18:2(9Z,12Z)/20:1(11Z)); PA(18:2(9Z,12Z)/20:2(11Z,14Z)); PA(18:2(9Z,12Z)/20:3(5Z,11Z,14Z)-O(8,9)); PA(18:2(9Z,12Z)/20:3(5Z,8Z,11Z)); PA(18:2(9Z,12Z)/20:3(5Z,8Z,11Z)-O(14R,15S)); PA(18:2(9Z,12Z)/20:3(5Z,8Z,14Z)-O(11S,12R)); PA(18:2(9Z,12Z)/20:3(6,8,11)-OH(5)); PA(18:2(9Z,12Z)/20:3(8Z,11Z,14Z)); PA(18:2(9Z,12Z)/20:3(8Z,11Z,14Z)-2OH(5,6)); PA(18:2(9Z,12Z)/20:3(8Z,11Z,14Z)-O(5,6)); PA(18:2(9Z,12Z)/20:4(5E,8Z,12Z,14Z)-OH(11R)); PA(18:2(9Z,12Z)/20:4(5Z,7E,11Z,14Z)-OH(9)); PA(18:2(9Z,12Z)/20:4(5Z,8Z,10E,14Z)-OH(12S)); PA(18:2(9Z,12Z)/20:4(5Z,8Z,11Z,13E)+=O(15)); PA(18:2(9Z,12Z)/20:4(5Z,8Z,11Z,13E)-OH(15S)); PA(18:2(9Z,12Z)/20:4(5Z,8Z,11Z,14Z)); PA(18:2(9Z,12Z)/20:4(5Z,8Z,11Z,14Z)-OH(16R)); PA(18:2(9Z,12Z)/20:4(5Z,8Z,11Z,14Z)-OH(17)); PA(18:2(9Z,12Z)/20:4(5Z,8Z,11Z,14Z)-OH(18R)); PA(18:2(9Z,12Z)/20:4(5Z,8Z,11Z,14Z)-OH(19S)); PA(18:2(9Z,12Z)/20:4(5Z,8Z,11Z,14Z)-OH(20)); PA(18:2(9Z,12Z)/20:4(6E,8Z,11Z,13E)-2OH(5S,15S)); PA(18:2(9Z,12Z)/20:4(6E,8Z,11Z,14Z)+=O(5)); PA(18:2(9Z,12Z)/20:4(6E,8Z,11Z,14Z)-OH(5S)); PA(18:2(9Z,12Z)/20:4(6Z,8E,10E,14Z)-2OH(5S,12R)); PA(18:2(9Z,12Z)/20:4(7E,9E,11Z,13E)-3OH(5S,6R,15S)); PA(18:2(9Z,12Z)/20:4(8Z,11Z,14Z,17Z)); PA(18:2(9Z,12Z)/20:4(8Z,11Z,14Z,17Z)-2OH(5S,6R)); PA(18:2(9Z,12Z)/20:5(5Z,8Z,10E,14Z,17Z)-OH(12)); PA(18:2(9Z,12Z)/20:5(5Z,8Z,11Z,14Z,16E)-OH(18)); PA(18:2(9Z,12Z)/20:5(5Z,8Z,11Z,14Z,16E)-OH(18R)); PA(18:2(9Z,12Z)/20:5(5Z,8Z,11Z,14Z,17Z)); PA(18:2(9Z,12Z)/20:5(6E,8Z,11Z,14Z,17Z)-OH(5)); PA(18:2(9Z,12Z)/20:5(7Z,9Z,11E,13E,17Z)-3OH(5,6,15)); PA(18:2(9Z,12Z)/22:0); PA(18:2(9Z,12Z)/22:1(13Z)); PA(18:2(9Z,12Z)/22:2(13Z,16Z)); PA(18:2(9Z,12Z)/22:4(7Z,10Z,13Z,16Z)); PA(18:2(9Z,12Z)/22:5(4Z,7Z,10Z,13Z,16Z)); PA(18:2(9Z,12Z)/22:5(4Z,7Z,10Z,13Z,19Z)-O(16,17)); PA(18:2(9Z,12Z)/22:5(7Z,10Z,13Z,16Z,19Z)); PA(18:2(9Z,12Z)/22:6(4Z,7Z,10Z,12E,16Z,19Z)-OH(14)); PA(18:2(9Z,12Z)/22:6(4Z,7Z,10Z,13E,15E,19Z)-OH(17)); PA(18:2(9Z,12Z)/22:6(4Z,7Z,10Z,13Z,16Z,19Z)); PA(18:2(9Z,12Z)/22:6(4Z,7Z,11E,13Z,15E,19Z)-2OH(10S,17)); PA(18:2(9Z,12Z)/22:6(4Z,8Z,10Z,13Z,16Z,19Z)-OH(7)); PA(18:2(9Z,12Z)/22:6(5Z,7Z,10Z,13Z,16Z,19Z)-OH(4)); PA(18:2(9Z,12Z)/22:6(5Z,8E,10Z,13Z,15E,19Z)-2OH(7S, 17S)); PA(18:2(9Z,12Z)/24:0); PA(18:2(9Z,12Z)/24:1(15Z)); PA(18:2(9Z,12Z)/5-iso PGF2VI); PA(18:2(9Z,12Z)/6 keto-PGF1alpha); PA(18:2(9Z,12Z)/LTE4); PA(18:2(9Z,12Z)/PGD1); PA(18:2(9Z,12Z)/PGD2); PA(18:2(9Z,12Z)/PGE1); PA(18:2(9Z,12Z)/PGE2); PA(18:2(9Z,12Z)/PGF1alpha); PA(18:2(9Z,12Z)/PGF2alpha); PA(18:2(9Z,12Z)/PGJ2); PA(18:2(9Z,12Z)/TXB2); PA(18:3(10,12,15)-OH(9)/10:0); PA(18:3(10,12,15)-OH(9)/12:0); PA(18:3(10,12,15)-OH(9)/13:0); PA(18:3(10,12,15)-OH(9)/14:0); PA(18:3(10,12,15)-OH(9)/14:1(9Z)); PA(18:3(10,12,15)-OH(9)/15:0); PA(18:3(10,12,15)-OH(9)/16:0); PA(18:3(10,12,15)-OH(9)/16:1(9Z)); PA(18:3(10,12,15)-OH(9)/17:0); PA(18:3(10,12,15)-OH(9)/18:0); PA(18:3(10,12,15)-OH(9)/18:1(11Z)); PA(18:3(10,12,15)-OH(9)/18:1(9Z)); PA(18:3(10,12,15)-OH(9)/18:2(9Z,11Z)); PA(18:3(10,12,15)-OH(9)/18:2(9Z,12Z)); PA(18:3(10,12,15)-OH(9)/18:3(6Z,9Z,12Z)); PA(18:3(10,12,15)-OH(9)/18:3(9Z,12Z,15Z)); PA(18:3(10,12,15)-OH(9)/18:4(6Z,9Z,12Z,15Z)); PA(18:3(10,12,15)-OH(9)/19:0); PA(18:3(10,12,15)-OH(9)/19:2(10Z,13Z)); PA(18:3(10,12,15)-OH(9)/20:0); PA(18:3(10,12,15)-OH(9)/20:1(11Z)); PA(18:3(10,12,15)-OH(9)/20:2(11Z,14Z)); PA(18:3(10,12,15)-OH(9)/20:3(5Z,8Z,11Z)); PA(18:3(10,12,15)-OH(9)/20:3(8Z,11Z,14Z)); PA(18:3(10,12,15)-OH(9)/20:4(5Z,8Z,11Z,14Z)); PA(18:3(10,12,15)-OH(9)/20:4(8Z,11Z,14Z,17Z)); PA(18:3(10,12,15)-OH(9)/20:5(5Z,8Z,11Z,14Z,17Z)); PA(18:3(10,12,15)-OH(9)/21:0); PA(18:3(10,12,15)-OH(9)/22:0); PA(18:3(10,12,15)-OH(9)/22:1(13Z)); PA(18:3(10,12,15)-OH(9)/22:2(13Z,16Z)); PA(18:3(10,12,15)-OH(9)/22:4(7Z,10Z,13Z,16Z)); PA(18:3(10,12,15)-OH(9)/22:5(4Z,7Z,10Z,13Z,16Z)); PA(18:3(10,12,15)-OH(9)/22:5(7Z,10Z,13Z,16Z,19Z)); PA(18:3(10,12,15)-OH(9)/22:6(4Z,7Z,10Z,13Z,16Z,19Z)); PA(18:3(10,12,15)-OH(9)/24:0); PA(18:3(10,12,15)-OH(9)/24:1(15Z)); PA(18:3(10,12,15)-OH(9)/2:0); PA(18:3(10,12,15)-OH(9)/8:0); PA(18:3(10,12,15)-OH(9)/a-13:0); PA(18:3(10,12,15)-OH(9)/a-15:0); PA(18:3(10,12,15)-OH(9)/a-17:0); PA(18:3(10,12,15)-OH(9)/a-21:0); PA(18:3(10,12,15)-OH(9)/a-25:0); PA(18:3(10,12,15)-OH(9)/i-12:0); PA(18:3(10,12,15)-OH(9)/i-13:0); PA(18:3(10,12,15)-OH(9)/i-14:0); PA(18:3(10,12,15)-OH(9)/i-15:0); PA(18:3(10,12,15)-OH(9)/i-16:0); PA(18:3(10,12,15)-OH(9)/i-17:0); PA(18:3(10,12,15)-OH(9)/i-18:0); PA(18:3(10,12,15)-OH(9)/i-19:0); PA(18:3(10,12,15)-OH(9)/i-20:0); PA(18:3(10,12,15)-OH(9)/i-21:0); PA(18:3(10,12,15)-OH(9)/i-22:0); PA(18:3(10,12,15)-OH(9)/i-24:0); PA(18:3(10,12,15)-OH(9)/P-16:0); PA(18:3(6Z,9Z,12Z)/14:0); PA(18:3(6Z,9Z,12Z)/14:1(9Z)); PA(18:3(6Z,9Z,12Z)/15:0); PA(18:3(6Z,9Z,12Z)/16:0); PA(18:3(6Z,9Z,12Z)/16:1(9Z)); PA(18:3(6Z,9Z,12Z)/18:0); PA(18:3(6Z,9Z,12Z)/18:1(11Z)); PA(18:3(6Z,9Z,12Z)/18:1(12Z)-2OH(9,10)); PA(18:3(6Z,9Z,12Z)/18:1(12Z)-O(9S,10R)); PA(18:3(6Z,9Z,12Z)/18:1(9Z)); PA(18:3(6Z,9Z,12Z)/18:1(9Z)-O(12,13)); PA(18:3(6Z,9Z,12Z)/18:2(10E,12Z)+=O(9)); PA(18:3(6Z,9Z,12Z)/18:2(9Z,11E)+=O(13)); PA(18:3(6Z,9Z,12Z)/18:2(9Z,12Z)); PA(18:3(6Z,9Z,12Z)/18:3(10,12,15)-OH(9)); PA(18:3(6Z,9Z,12Z)/18:3(6Z,9Z,12Z)); PA(18:3(6Z,9Z,12Z)/18:3(9Z,12Z,15Z)); PA(18:3(6Z,9Z,12Z)/18:4(6Z,9Z,12Z,15Z)); PA(18:3(6Z,9Z,12Z)/20:0); PA(18:3(6Z,9Z,12Z)/20:1(11Z)); PA(18:3(6Z,9Z,12Z)/20:2(11Z,14Z)); PA(18:3(6Z,9Z,12Z)/20:3(5Z,11Z,14Z)-O(8,9)); PA(18:3(6Z,9Z,12Z)/20:3(5Z,8Z,11Z)); PA(18:3(6Z,9Z,12Z)/20:3(5Z,8Z,11Z)-O(14R,15S)); PA(18:3(6Z,9Z,12Z)/20:3(5Z,8Z,14Z)-O(11S,12R)); PA(18:3(6Z,9Z,12Z)/20:3(6,8,11)-OH(5)); PA(18:3(6Z,9Z,12Z)/20:3(8Z,11Z,14Z)); PA(18:3(6Z,9Z,12Z)/20:3(8Z,11Z,14Z)-2OH(5,6)); PA(18:3(6Z,9Z,12Z)/20:3(8Z,11Z,14Z)-O(5,6)); PA(18:3(6Z,9Z,12Z)/20:4(5E,8Z,12Z,14Z)-OH(11R)); PA(18:3(6Z,9Z,12Z)/20:4(5Z,7E,11Z,14Z)-OH(9)); PA(18:3(6Z,9Z,12Z)/20:4(5Z,8Z,10E,14Z)-OH(12S)); PA(18:3(6Z,9Z,12Z)/20:4(5Z,8Z,11Z,13E)+=O(15)); PA(18:3(6Z,9Z,12Z)/20:4(5Z,8Z,11Z,13E)-OH(15S)); PA(18:3(6Z,9Z,12Z)/20:4(5Z,8Z,11Z,14Z)); PA(18:3(6Z,9Z,12Z)/20:4(5Z,8Z,11Z,14Z)-OH(16R)); PA(18:3(6Z,9Z,12Z)/20:4(5Z,8Z,11Z,14Z)-OH(17)); PA(18:3(6Z,9Z,12Z)/20:4(5Z,8Z,11Z,14Z)-OH(18R)); PA(18:3(6Z,9Z,12Z)/20:4(5Z,8Z,11Z,14Z)-OH(19S)); PA(18:3(6Z,9Z,12Z)/20:4(5Z,8Z,11Z,14Z)-OH(20)); PA(18:3(6Z,9Z,12Z)/20:4(6E,8Z,11Z,13E)-2OH(5S,15S)); PA(18:3(6Z,9Z,12Z)/20:4(6E,8Z,11Z,14Z)+=O(5))

Protein: Probable phospholipid-transporting ATPase IB (gene ATP8A2, UniProt Q9NTI2, HMDBP01247, locus 13q12); also called ATPase class I type 8A member 2, ML-1 (part 13 of 22)